One subsystem of Path2Models BMID000000140820, a genome-scale metabolic model of Coxiella burnetii (strain CbuK_Q154): 14 reactions and 25 genes.
The model assigns no subsystems; reactions are grouped by the KEGG pathway of their KEGG reaction, so a group may be only a fragment of its pathway. Arrows are two-way because the pipeline did not curate directions.

- H2O + heme b + Farnesyl diphosphate <=> diphosphate(3-) + ferroheme o in the intracellular. protoheme IX farnesyltransferase (EC 2.5.1.-), encoded by CbuK_0846 or MetaCyc_GHWU_844_MONOMER.
- ATP + L-glutamate + tRNA(Glu) <=> diphosphate(3-) + AMP + L-glutamyl-tRNA(Glu) in the intracellular. L-glutamate:tRNA(Glu) ligase (AMP-forming) (EC 6.1.1.17, 6.1.1.24), encoded by CbuK_0394 or CbuK_1719 or MetaCyc_GHWU_392_MONOMER or MetaCyc_GHWU_1714_MONOMER.
- H(+) + NADPH + L-glutamyl-tRNA(Glu) <=> (S)-4-amino-5-oxopentanoic acid zwitterion + NADP(+) + tRNA(Glu) in the intracellular. L-glutamate-semialdehyde: NADP+ oxidoreductase(L-glutamyl-tRNA(Glu)-forming) (EC 1.2.1.70), encoded by CbuK_2017 or MetaCyc_GHWU_2012_MONOMER.
- 5-aminolevulinate <=> (S)-4-amino-5-oxopentanoic acid zwitterion in the intracellular. (S)-4-Amino-5-oxopentanoate 4,5-aminomutase (EC 5.4.3.8), encoded by CbuK_0182 or MetaCyc_GHWU_181_MONOMER.
- 2 H(+) + heme b <=> Fe(2+) + Protoporphyrin in the intracellular. protoheme ferro-lyase (protoporphyrin-forming) (EC 4.99.1.1), encoded by CbuK_1987 or MetaCyc_GHWU_1982_MONOMER.
- 3 hydrogen peroxide + Protoporphyrin <=> protoporphyrinogen(2-) + 3 dioxygen in the intracellular. protoporphyrinogen-IX:oxygen oxidoreductase (EC 1.3.3.4), encoded by MetaCyc_GHWU_2123_MONOMER or MetaCyc_GHWU_131_MONOMER.
- 2 H(+) + dioxygen + coproporphyrinogen III(4-) <=> 2 CO(2) + 2 H2O + protoporphyrinogen(2-) in the intracellular. Coproporphyrinogen:oxygen oxidoreductase(decarboxylating) (EC 1.3.3.3), encoded by CbuK_0278 or CbuK_1242 or MetaCyc_GHWU_277_MONOMER.
- 2 CO(2) + 2 5'-deoxyadenosine + protoporphyrinogen(2-) + 2 L-methionine zwitterion <=> 2 S-adenosyl-L-methionine + coproporphyrinogen III(4-) in the intracellular. coproporphyrinogen-III:S-adenosyl-L-methionine oxidoreductase(decarboxylating) (EC 1.3.99.22), encoded by CbuK_1242 or CbuK_0278 or MetaCyc_GHWU_1239_MONOMER.
- H(+) + 2 S-adenosyl-L-homocysteine + dihydrosirohydrochlorin <=> 2 S-adenosyl-L-methionine + uroporphyrinogen III(8-) in the intracellular. S-adenosyl-L-methionine:uroporphyrin-III C-methyltransferase (EC 2.1.1.107), encoded by CbuK_2127.
- 4 H(+) + uroporphyrinogen III(8-) <=> 4 CO(2) + coproporphyrinogen III(4-) in the intracellular. Uroporphyrinogen-III carboxy-lyase (EC 4.1.1.37), encoded by CbuK_0470 or MetaCyc_GHWU_468_MONOMER.
- 4 H(+) + uroporphyrinogen I <=> 4 CO(2) + coproporphyrinogen I in the intracellular. Uroporphyrinogen I carboxy-lyase (EC 4.1.1.37), encoded by CbuK_0470 or MetaCyc_GHWU_468_MONOMER.
- H2O + uroporphyrinogen III(8-) <=> preuroporphyrinogen(8-) in the intracellular. Hydroxymethylbilane hydro-lyase(cyclizing) (EC 4.2.1.75), encoded by CbuK_2122.
- H2O + 4 porphobilinogen(1-) <=> 4 NH4(+) + preuroporphyrinogen(8-) in the intracellular. porphobilinogen:(4-[2-carboxyethyl]-3-[carboxymethyl]pyrrol-2-yl)methyltransferase (hydrolysing) (EC 2.5.1.61, 4.2.1.24, 4.3.1.8), encoded by CbuK_2119.
- H(+) + 2 H2O + porphobilinogen(1-) <=> 2 5-aminolevulinate in the intracellular. 5-aminolevulinate hydro-lyase (adding 5-aminolevulinate and cyclizing; porphobilinogen-forming) (EC 4.2.1.24), encoded by CbuK_1496 or MetaCyc_GHWU_1492_MONOMER.

Genes: CbuK_1242, CbuK_0278, MetaCyc_GHWU_1239_MONOMER, MetaCyc_GHWU_277_MONOMER, CbuK_0846, MetaCyc_GHWU_844_MONOMER, CbuK_1987, MetaCyc_GHWU_1982_MONOMER, CbuK_0470, MetaCyc_GHWU_468_MONOMER, CbuK_2122, CbuK_2127, CbuK_2119, CbuK_1496, MetaCyc_GHWU_1492_MONOMER, CbuK_0182, MetaCyc_GHWU_181_MONOMER, CbuK_2017, MetaCyc_GHWU_2012_MONOMER, CbuK_0394, CbuK_1719, MetaCyc_GHWU_392_MONOMER, MetaCyc_GHWU_1714_MONOMER, MetaCyc_GHWU_2123_MONOMER, MetaCyc_GHWU_131_MONOMER

Subsystem: Porphyrin and chlorophyll metabolism